One subsystem of AGORA2 Enterobacter cloacae subsp cloacae GS1, a genome-scale metabolic model of Enterobacter cloacae subsp cloacae GS1, version 2.01: 10 reactions and 9 genes.

1. galactonate dehydratase, EC 4.2.1.6
   D-Galactonate -> 2-Dehydro-3-deoxy-D-galactonate + H2O  (cytosol)
   Genes: PGS1_16240
   MetaNetX MNXR2500

2. 2-dehydro-3-deoxygalactonokinase, EC 2.7.1.58
   2-Dehydro-3-deoxy-D-galactonate + ATP -> 2-Dehydro-3-deoxy-D-galactonate 6-phosphate + ADP + H+  (cytosol)
   Genes: PGS1_16250
   MetaNetX MNXR33792

3. 2-dehydro-3-deoxy-6-phosphogalactonate aldolase, EC 4.1.2.21
   2-Dehydro-3-deoxy-D-galactonate 6-phosphate <-> Glyceraldehyde 3-phosphate + Pyruvate  (cytosol)
   Genes: PGS1_16245
   MetaNetX MNXR55208

4. Tagatose-bisphosphate aldolase, EC 4.1.2.40
   D-Tagatose 1,6-biphosphate <-> Dihydroxyacetone phosphate + Glyceraldehyde 3-phosphate  (cytosol)
   Genes: PGS1_17935
   MetaNetX MNXR51075

5. b-galactosidase, EC 3.2.1.23
   H2O + Lactose -> D-Galactose + D-glucose  (cytosol)
   MetaNetX MNXR93705

6. Galactokinase, EC 2.7.1.6
   ATP + D-Galactose -> ADP + D-galactopyranose 1-phosphate + H+  (cytosol)
   Genes: PGS1_07815
   MetaNetX MNXR32659

7. Galactose-1-Phosphate Uridylyltransferase, EC 2.7.7.10, 2.7.7.64
   D-galactopyranose 1-phosphate + H+ + UTP <-> Diphosphate + UDP-D-galactose(2-)  (cytosol)
   Genes: PGS1_07810
   Rhea 14212; KEGG R00502; MetaNetX MNXR100014

8. UDPglucose 4-Epimerase, EC 5.1.3.2
   UDPglucose <-> UDP-D-galactose(2-)  (cytosol)
   Genes: PGS1_07805
   KEGG R00291; MetaNetX MNXR105057

9. UDPglucose-Hexose-1-Phosphate Uridylyltransferase, EC 2.7.7.12
   D-galactopyranose 1-phosphate + UDPglucose <-> D-Glucose 1-phosphate + UDP-D-galactose(2-)  (cytosol)
   KEGG R00955; MetaNetX MNXR105090

10. UTP-Glucose-1-Phosphate Uridylyltransferase, EC 2.7.7.9
   D-Glucose 1-phosphate + H+ + UTP <-> Diphosphate + UDPglucose  (cytosol)
   Genes: PGS1_02200 or PGS1_23265
   MetaNetX MNXR69105

Subsystem: Galactose metabolism